Escherichia coli str. K-12 substr. MG1655 merged with RP_model_1_1 (brsynth/rptools): seed:Heme and Siroheme Biosynthesis/Aminolevulinate to Uroporphyrinogen III
Organism: Escherichia coli K-12
13 reactions and 12 genes.
The model file names no subsystems; reactions are grouped by the subsystem or pathway that their identifiers have in BiGG, VMH, KEGG or MetaCyc, so a group may be only a fragment of its pathway.

reaction | equation | compartment | EC | gene rule | PMID
R1D4F4F2 | H(+) + NADPH + Glu-tRNA(Glu) → (S)-4-amino-5-oxopentanoate + NADP(+) + tRNA(Glu) | cytoplasm | 1.2.1.70 | HEM1_ECOLI | -
R8B9B0F03 | (S)-4-amino-5-oxopentanoate ⇌ 5-aminolevulinate | cytoplasm | 5.4.3.8 | GSA_ECOLI | -
RBC32739D | 2 5-aminolevulinate → H(+) + 2 H2O + porphobilinogen | cytoplasm | 4.2.1.24 | HEM2_ECOLI | -
R1F7067FD | H2O + 4 porphobilinogen → 4 NH4(+) + preuroporphyrinogen(8-) | cytoplasm | 2.5.1.61, 4.3.1.8 | HEM3_ECOLI | -
R40D1D1F | preuroporphyrinogen(8-) → H2O + uroporphyrinogen III | cytoplasm | 4.2.1.75 | HEM4_ECOLI | -
R4799A1CC | 4 H(+) + uroporphyrinogen III → 4 CO2 + coproporphyrinogen III | cytoplasm | 4.1.1.37 | DCUP_ECOLI | -
R8C29940F | 2 S-adenosyl-L-methionine + coproporphyrinogen III → 2 CO2 + 2 5'-deoxyadenosine + protoporphyrinogen IX + 2 L-methionine | cytoplasm | 1.3.98.3, 1.3.99.22 | HEMN_ECOLI | -
R585D4905 | 2 protoporphyrinogen IX + 3 O2 → 6 H2O + 2 protoporphyrin IX | cytoplasm | 1.3.3.4 | HEMG_ECOLI | -
RE7CA1416 | 2 H(+) + O2 + coproporphyrinogen III → 2 CO2 + 2 H2O + protoporphyrinogen IX | cytoplasm | 1.3.3.3 | HEM6_ECOLI | -
RC2158FA0 | 2 S-adenosyl-L-methionine + uroporphyrinogen III → H(+) + 2 S-adenosyl-L-homocysteine + precorrin-2 | cytoplasm | 2.1.1.107 | CYSG_ECOLI or HEMX_ECOLI | -
RC5502FE5 | precorrin-2 + NAD(+) → 2 H(+) + NADH + sirohydrochlorin | cytoplasm | 1.3.1.76 | CYSG_ECOLI | -
RA52020E4 | Fe(2+) + sirohydrochlorin → 2 H(+) + siroheme | cytoplasm | 4.99.1.4 | CYSG_ECOLI | -
RB9D38C7E | ATP + L-glutamate + tRNA(Glu) → diphosphate + AMP + Glu-tRNA(Glu) | cytoplasm | 6.1.1.17, 6.1.1.24 | SYE_ECOLI | -